One subsystem of output_orthofinder_from_HS (PaulineGHG/aucomana), a genome-scale metabolic model of an organism or community that the file does not name: 8 reactions and 24 genes.

reaction | equation | compartment | EC | gene rule | PMID
propionate kinase | ATP + acetate <-> ADP + acetyl phosphate | cytosol | - | (LF82_2233) or (LF82_0017) | -
phosphate acetyltransferase | phosphate + acetyl-CoA <-> acetyl phosphate + CoA | cytosol | - | (LF82_1763) or (LF82_0583) | -
formate hydrogenlyase | H+ + formate -> CO2 + H2 | cytosol | - | (LF82_1065) or (LF82_1068) or (LF82_1067) or (LF82_1064) or (LF82_1066) | -
fumarate hydratase | (S)-malate <-> H2O + fumarate | cytosol | - | (LF82_0777) or (LF82_0778) or (LF82_0776) | -
fumarate reductase, D subunit | a menaquinol + fumarate <-> a menaquinone + succinate | cytosol | - | (LF82_0732) or (LF82_0734) or (LF82_0733) or (LF82_0735) | -
malate dehydrogenase (oxaloacetate-decarboxylating) | (S)-malate + NAD+ <-> oxaloacetate + NADH + H+ | cytosol | - | (LF82_1284) or (LF82_2638) or (LF82_1254) | -
methylmalonyl-CoA mutase | (R)-methylmalonyl-CoA <-> succinyl-CoA | cytosol | - | LF82_453 | -
formate acetyltransferase | formate + acetyl-CoA <-> pyruvate + CoA | cytosol | - | (LF82_2650) or (LF82_2234) or (LF82_1624) or (LF82_1622) | -

Subsystem: (S)-lactate fermentation to propanoate, acetate and hydrogen